BiGGr 2861806_3: Metabolite Repair
Organism: Escherichia coli O141:H4 (genome 2861806.3)
8 reactions and 2 genes.
The model file names no subsystems; reactions are grouped by the subsystem or pathway that their identifiers have in BiGG, VMH, KEGG or MetaCyc, so a group may be only a fragment of its pathway.

1. NADPHX dehydratase (NADPHXD)
   ADP(3-) + (S)-NADPHX(4-) -> adenosine 5'-monophosphate(2-) + hydron + NADPH(4-) + hydrogenphosphate  (cytosol)
   Genes: KGFGGBIC_04326

2. NADPH hydratase (NADPHHR)
   water + NADPH(4-) -> (R)-NADPHX(4-)  (cytosol)
   Genes: KGFGGBIC_02130

3. NADPHX epimerase (NADPHXE)
   (R)-NADPHX(4-) <-> (S)-NADPHX(4-)  (cytosol)
   Genes: KGFGGBIC_04326

4. NADPH hydratase (NADPHHS)
   water + NADPH(4-) -> (S)-NADPHX(4-)  (cytosol)
   Genes: KGFGGBIC_02130

5. NADH hydratase (NADHHR)
   water + NADH(2-) -> (R)-NADHX(2-)  (cytosol)
   Genes: KGFGGBIC_02130

6. NADHX epimerase (NADHXE)
   (S)-NADHX(2-) <-> (R)-NADHX(2-)  (cytosol)
   Genes: KGFGGBIC_04326

7. NADHX dehydratase (NADHXD)
   ADP(3-) + (S)-NADHX(2-) -> adenosine 5'-monophosphate(2-) + hydron + NADH(2-) + hydrogenphosphate  (cytosol)
   Genes: KGFGGBIC_04326

8. NADH hydratase (NADHHS)
   water + NADH(2-) -> (S)-NADHX(2-)  (cytosol)
   Genes: KGFGGBIC_02130

Genes: KGFGGBIC_04326, KGFGGBIC_02130